AGORA2 Campylobacter ureolyticus ACS 301 V Sch3b: Lysine metabolism
Organism: Campylobacter ureolyticus ACS 301 V Sch3b
6 reactions and 5 genes.

1. L-2-Amino-6-oxopimelate conversion to 2,3,4,5-Tetrahydrodipicolinate (spontaneous) (L2A6ODs)
   L-2-Amino-6-oxopimelate -> H2O + H+ + 2,3,4,5-Tetrahydrodipicolinate  (cytosol)

2. tetrahydrodipicolinate succinylase (THDPS), EC 2.3.1.117
   H2O + Succinyl-CoA + 2,3,4,5-Tetrahydrodipicolinate -> CoA + N-Succinyl-2-L-amino-6-oxoheptanedioate  (cytosol)
   Genes: HMPREF9309_RS07750

3. succinyl-diaminopimelate desuccinylase (SDPDS), EC 3.5.1.18
   H2O + N-Succinyl-LL-2,6-diaminoheptanedioate -> LL-2,6-Diaminoheptanedioate + Succinate  (cytosol)
   Genes: HMPREF9309_RS00810

4. diaminopimelate epimerase (DAPE), EC 5.1.1.7
   LL-2,6-Diaminoheptanedioate <-> meso-2,6-Diaminoheptanedioate  (cytosol)
   Genes: HMPREF9309_RS01895

5. diaminopimelate decarboxylase (DAPDC), EC 4.1.1.20
   meso-2,6-Diaminoheptanedioate + H+ -> CO2 + L-lysine  (cytosol)
   Genes: HMPREF9309_RS03255

6. lysine decarboxylase (LYSDC), EC 4.1.1.18
   H+ + L-lysine -> 1,5-Diaminopentane + CO2  (cytosol)
   Genes: HMPREF9309_RS07985